A KEGG organism pathway
Organism: Bibersteinia trehalosi USDA-ARS-USMARC-192 (Prokaryotes > Bacteria > other Gammaproteobacteria > Bibersteinia)
Derived from the reference map by orthology, which does not show that the pathway is active here.

Genes:
  WQG_19930: Undecaprenyl-phosphate alpha-N-acetylglucosaminyltransferase [K02851; EC 2.7.8.33, 2.7.8.35]
  WQG_3560: UDP-N-acetyl-D-mannosaminuronic acid transferase [K02852; EC 2.4.1.180]
  WQG_3530: TDP-Fuc4NAc:lipid II Fuc4NAc transferase [K12582; EC 2.4.1.325]
  WQG_6900: Biofilm PGA synthesis N-glycosyltransferase PgaC [K11936; EC 2.4.1.-]
  WQG_5130: Serine acetyltransferase [K00640; EC 2.3.1.30]

This pathway is Exopolysaccharide biosynthesis - Bibersteinia trehalosi USDA-ARS-USMARC-192.
KEGG pathway bto00543
Class: Metabolism > Glycan biosynthesis and metabolism

Extracellular polysaccharides or exopolysaccharides (EPS) are diverse macromolecules synthesized by microorganisms and secreted into the surrounding environment. Major parts of biofilms for bacterial communities are formed by exopolysaccharides, such as colonic acid, alginate, Psl polysaccharide, poly-N-acetyl-glucosamine and vibrio polysaccharide. Other examples of EPSs include amylovoran and stewartan in plant-pathogenic bacteria, as well as industrially used xanthan.
